Linoleate metabolism in an organism or community that the file does not name
Subsystem of workspaceFinalTests12thSep (franciscozorrilla/Chalmers-iGEM2018), a genome-scale metabolic model of an organism or community that the file does not name. It holds 11 reactions.

1. HMR_2437
   linoleate + O2 => 9(S)-HPODE  (system)

2. HMR_2438, EC 1.14.99.1
   9(S)-HPODE + H+ + NADPH => 9-hydroxyoctadecadienoate + H2O + NADP+  (system)

3. Linoleate 13S-Lipoxygenase (HMR_2440), EC 1.13.11.12, 1.13.11.33
   linoleate + O2 => 13(S)-HPODE  (system)

4. HMR_2441, EC 1.11.1.9
   13(S)-HPODE + H+ + NADPH => 13(S)-HODE + H2O + NADP+  (system)

5. HMR_2455, EC 1.14.14.1
   H+ + linoleate + NADPH + O2 => 9(10)-EpOME + H2O + NADP+  (system)

6. HMR_2459, EC 3.3.2.10, 3.3.2.9
   9(10)-EpOME + H2O => 9,10-hydroxyoctadec-12(Z)-enoate  (system)

7. HMR_2463, EC 2.4.1.17
   9,10-hydroxyoctadec-12(Z)-enoate + UDP-glucuronate => 10-hydroxy-octadec-(12Z)-enoate-9-beta-D-glucuronide + UDP  (system)

8. Unspecific Monooxygenase (HMR_2457), EC 1.14.14.1
   H+ + linoleate + NADPH + O2 => 12(13)-EpOME + H2O + NADP+  (system)

9. HMR_2465, EC 3.3.2.10, 3.3.2.9
   12(13)-EpOME + H2O => 12,13-hydroxyoctadec-9(z)-enoate  (system)

10. HMR_2467, EC 2.4.1.17
   12,13-hydroxyoctadec-9(z)-enoate + UDP-glucuronate => 12-hydroxy-13-O-D-glucuronoside-octadec-(9Z)-enoate + UDP  (system)

11. HMR_2469, EC 2.4.1.17
   12,13-hydroxyoctadec-9(z)-enoate + UDP-glucuronate => 12-O-D-glucuronoside-13-hydroxyoctadec-(9Z)-enoate + UDP  (system)